Glycerophospholipid metabolism in Fusobacterium periodonticum (metagenomic species pangenome msp_1783)
Subsystem of Gut microbiome atlas model msp_1783, a genome-scale metabolic model of Fusobacterium periodonticum (metagenomic species pangenome msp_1783). It holds 10 reactions.
The model file names no subsystems; reactions are grouped by the subsystem or pathway that their identifiers have in BiGG, VMH, KEGG or MetaCyc, so a group may be only a fragment of its pathway.

1. sn-Glycero-3-phosphocholine glycerophosphohydrolase, EC 3.1.4.2, 3.1.4.46
   H2O + Glycerophosphocholine → Glycerol-3-phosphate + Choline  (cytosol)

2. sn-Glycerol-3-phosphate:(acceptor) 2-oxidoreductase, EC 1.1.99.5
   FAD + Glycerol-3-phosphate ⇌ Glycerone-phosphate + FADH2  (cytosol)

3. sn-Glycerol-3-phosphate:NAD+ 2-oxidoreductase, EC 1.1.1.8, 1.1.1.94, 1.1.1.261
   NADH + H+ + Glycerone-phosphate → NAD + Glycerol-3-phosphate  (cytosol)

4. CDPdiacylglycerol:sn-glycerol-3-phosphate 3-phosphatidyltransferase, EC 2.7.8.5
   Glycerol-3-phosphate + CDP-diacylglycerol → CMP + Phosphatidylglycerophosphate  (cytosol)

5. Phosphatidylglycerophosphate phosphohydrolase, EC 3.1.3.27
   H2O + Phosphatidylglycerophosphate → Phosphate + H+ + Phosphatidylglycerol  (cytosol)

6. cardiolipin synthase, EC 2.7.8.-
   2 Phosphatidylglycerol ⇌ Glycerol + Cardiolipin  (cytosol)

7. sn-Glycero-3-phosphoethanolamine glycerophosphohydrolase, EC 3.1.4.2, 3.1.4.46
   H2O + Glycerophosphoethanolamine → Glycerol-3-phosphate + Aminoethanol  (cytosol)

8. Ethanolamine ammonia-lyase, EC 4.3.1.7
   Aminoethanol → NH3 + Acetaldehyde  (cytosol)

9. CTP:phosphatidate cytidyltransferase, EC 2.7.7.41
   CTP + 1,2-diacyl-sn-glycerol 3-phosphate ⇌ PPi + CDP-diacylglycerol  (cytosol)

10. Phsophatidyl-L-serine carboxy-lyase, EC 4.1.1.65
   H+ + ps_BS → CO2 + Phosphatidylethanolamine  (cytosol)